Biotin metabolism in Prevotella timonensis 4401737 = DSM 22865 = JCM 15640
Subsystem of AGORA 1.03 Prevotella timonensis 4401737 = DSM 22865 = JCM 15640, a genome-scale metabolic model of Prevotella timonensis 4401737 = DSM 22865 = JCM 15640. It holds 3 reactions and 2 genes.

1. 8-amino-7-oxononanoate synthase, EC 2.3.1.47
   L-alanine + H+ + Pimeloyl-CoA <-> 8-Amino-7-oxononanoate + CO2 + CoA  (cytosol)
   Genes: g.207241.CDS.1041

2. biotin-[acetyl-CoA-carboxylase] ligase, irreversible
   Biotinyl-5-AMP + Diphosphate -> ATP + Biotin + H+  (cytosol)
   Genes: g.207241.CDS.34

3. biotin-carboxyl-carrier-protein:carbon-dioxide ligase (ADP-forming)
   Holocarboxylase (biotin covalent bound to Lys residue of apoC) + ATP + Bicarbonate <-> ADP + Carboxybiotin-carboxyl-carrier protein + H+ + phosphate  (cytosol)
   Genes: unknown gene and g.207241.CDS.34 and unknown genes

Genes: g.207241.CDS.1041, g.207241.CDS.34